Pathway: Cationic antimicrobial peptide (CAMP) resistance - Lactococcus lactis subsp. lactis KF147
KEGG pathway llk01503
Organism: Lactococcus lactis subsp. lactis KF147 (Prokaryotes > Bacteria > Bacilli > Lactococcus)
Derived from the reference map by orthology, which does not show that the pathway is active here.
Class: Human Diseases > Drug resistance: antimicrobial

Cationic antimicrobial peptides (CAMPs) play an important role in host defense against microbial infection and are key components of the innate immune response. These are found among all classes of life ranging from prokaryotes to humans. In addition to the natural peptides, thousands of synthetic variants have been produced. CAMPs weaken the integrity of the bacterial inner and outer membranes and subsequently kill bacterial cells. On the other hand, bacteria have developed a number of mechanisms against CAMPs. These resistance mechanisms include decreased affinity to CAMPs by substitution of anionic cell surface constituents with cationic molecules; biosynthesis and crosslinking of cell envelope components; external trapping mechanisms that bind or neutralize the CAMPs by direct secretion of proteins, or the release of CAMPs binding molecules from the host cell surface; membrane efflux pumps; and production of peptidases.

Interactions and regulation (reference wiring, genes placed by orthology):
dltD binds dltB.
dltC binds D-Alanine.

Genes:
htrA (LLKF_2384): Trypsin-like serine protease, DegP/HtrA family [K04771; EC 3.4.21.107]
ppiA (LLKF_0420): Peptidyl-prolyl cis-trans isomerase [K03767; EC 5.2.1.8]
dltA (LLKF_1326): D-alanine--poly(phosphoribitol) ligase subunit 1 [K03367; EC 6.1.1.13]
dltB (LLKF_1325): Acyltransferase, MBOAT family [K03739]
dltC (LLKF_1324): D-alanine--poly(phosphoribitol) ligase subunit 2 [K14188; EC 6.1.1.13]
dltD (LLKF_1323): D-alanine transfer protein DltD [K03740]
